Pathway: Degradation of aromatic compounds - Sporosarcina ureae
KEGG pathway sure01220
Organism: Sporosarcina ureae (Prokaryotes > Bacteria > Bacilli > Sporosarcina)
Projected from a reference pathway through KEGG orthologs, so not all of it need apply to this organism.
Only part of this genome's gene assignments is listed here.
Class: Pathway map

Microorganisms are known to be capable of degrading diverse chemical substances including man-made chemicals in the environment that are mostly aromatic compounds. This diagram illustrates combination patterns of reaction modules for biodegradation of aromatic compounds, consisting of three main types of ring dihydroxylation modules, followed by meta- or ortho-cleavage modules, together with an optional preprocessing module for converting methyl group to carboxyl group on the aromatic ring.

Reactions:
Catechol => 2-Hydroxymuconate semialdehyde. Catechol + Oxygen <=> 2-Hydroxymuconate semialdehyde (R00816, EC 1.13.11.2). Catalysed by catechol 2,3-dioxygenase: SporoP32a_15495.
4-Methylcatechol => 2-Hydroxy-5-methyl-cis,cis-muconic semialdehyde. 4-Methylcatechol + Oxygen <=> 2-Hydroxy-5-methyl-cis,cis-muconic semialdehyde (R05295, EC 1.13.11.2). Catalysed by catechol 2,3-dioxygenase: SporoP32a_15495.
2-Carboxy-2,5-dihydro-5-oxofuran-2-acetate => 2-Oxo-2,3-dihydrofuran-5-acetate. 2-Carboxy-2,5-dihydro-5-oxofuran-2-acetate <=> 2-Oxo-2,3-dihydrofuran-5-acetate + CO2 (R03470, EC 4.1.1.44). Catalysed by 4-carboxymuconolactone decarboxylase: SporoP32a_03030, SporoP32a_07125.
2,3-Dihydroxytoluene => 2-Hydroxy-6-keto-2,4-heptadienoate. 2,3-Dihydroxytoluene + Oxygen <=> 2-Hydroxy-6-keto-2,4-heptadienoate (R04089, EC 1.13.11.2). Catalysed by catechol 2,3-dioxygenase: SporoP32a_15495.
3-Vinylcatechol => 2-Hydroxy-6-oxoocta-2,4,7-trienoate. 3-Vinylcatechol + Oxygen <=> 2-Hydroxy-6-oxoocta-2,4,7-trienoate (R05404, EC 1.13.11.2). Catalysed by catechol 2,3-dioxygenase: SporoP32a_15495.
1-Hydroxymethylnaphthalene => 1-Naphthaldehyde. 1-Hydroxymethylnaphthalene + NAD+ <=> 1-Naphthaldehyde + NADH + H+ (R06917, EC 1.1.1.1). Catalysed by S-(hydroxymethyl)glutathione dehydrogenase / alcohol dehydrogenase: SporoP32a_04725, SporoP32a_09365; alcohol dehydrogenase, propanol-preferring: SporoP32a_00725, SporoP32a_01370.
(2-Naphthyl)methanol => 2-Naphthaldehyde. (2-Naphthyl)methanol + NAD+ <=> 2-Naphthaldehyde + NADH + H+ (R06927, EC 1.1.1.1). Catalysed by S-(hydroxymethyl)glutathione dehydrogenase / alcohol dehydrogenase: SporoP32a_04725, SporoP32a_09365; alcohol dehydrogenase, propanol-preferring: SporoP32a_00725, SporoP32a_01370.
